Propanoate metabolism in Latilactobacillus sakei
Subsystem of Lactobacillus sakei strain Probio65 (Tjmoutinho/Lactobacillus), a genome-scale metabolic model of Latilactobacillus sakei. It holds 9 reactions and 11 genes.
The model file names no subsystems; reactions are grouped by the subsystem or pathway that their identifiers have in BiGG, VMH, KEGG or MetaCyc, so a group may be only a fragment of its pathway.

reaction | equation | compartment | EC | gene rule | PMID
rxn00258_c: Malonyl-CoA:pyruvate carboxytransferase | Pyruvate + Malonyl-CoA <=> Acetyl-CoA + Oxaloacetate | cytosol | 2.1.3.1 | 1599__SBML_DOT5SBML_DOT__peg_._178 | -
rxn00678_c: (S)-2-Methyl-3-oxopropanoyl-CoA:pyruvate carboxyltransferase | Pyruvate + D-methylmalonyl-CoA <=> Oxaloacetate + Propionyl-CoA | cytosol | 2.1.3.1 | 1599__SBML_DOT5SBML_DOT__peg_._178 | -
rxn04794_c: propanoyl-CoA:formate C-propanoyltransferase | CoA + 2-Oxobutyrate <=> Formate + Propionyl-CoA | cytosol | 2.3.1.-, 2.3.1.54 | 1599__SBML_DOT5SBML_DOT__peg_._200 | -
rxn00670_c: propanoyl-CoA:phosphate propanoyltransferase | Phosphate + Propionyl-CoA <=> CoA + Propionyl phosphate | cytosol | 2.3.1.-, 2.3.1.222, 2.3.1.8 | 1599__SBML_DOT5SBML_DOT__peg_._556 | -
rxn00985_c: ATP:propanoate phosphotransferase | ATP + Propionate <=> ADP + Propionyl phosphate | cytosol | 2.7.2.1, 2.7.2.15 | 1599__SBML_DOT5SBML_DOT__peg_._1296 or 1599__SBML_DOT5SBML_DOT__peg_._510 or 1599__SBML_DOT5SBML_DOT__peg_._884 | -
rxn00748_c: glycerone-phosphate phosphate-lyase (methylglyoxal-forming) | Glycerone-phosphate => Phosphate + 2-Oxopropanal | cytosol | 4.2.3.3 | 1599__SBML_DOT5SBML_DOT__peg_._383 | -
rxn01995_c: (S)-Methylmalonyl-CoA hydrolase | H2O + D-methylmalonyl-CoA <=> CoA + H+ + Methylmalonate | cytosol | 3.1.2.17 | 1599__SBML_DOT5SBML_DOT__peg_._1800 | -
rxn01710_c: Propane-1,3-diol:NAD+ 1-oxidoreductase | NADH + H+ + Propanal <=> NAD + Optal | cytosol | 1.1.1.1, 1.1.1.202 | 1599__SBML_DOT5SBML_DOT__peg_._1215 | -
rxn00741_c: 2-Hydroxybutyrate:NAD+ oxidoreductase | NAD + 2-Hydroxybutyrate <=> NADH + H+ + 2-Oxobutyrate | cytosol | 1.1.1.27 | 1599__SBML_DOT5SBML_DOT__peg_._1593 or 1599__SBML_DOT5SBML_DOT__peg_._820 | -

Genes: 1599__SBML_DOT5SBML_DOT__peg_._178, 1599__SBML_DOT5SBML_DOT__peg_._200, 1599__SBML_DOT5SBML_DOT__peg_._383, 1599__SBML_DOT5SBML_DOT__peg_._556, 1599__SBML_DOT5SBML_DOT__peg_._1296, 1599__SBML_DOT5SBML_DOT__peg_._510, 1599__SBML_DOT5SBML_DOT__peg_._884, 1599__SBML_DOT5SBML_DOT__peg_._1800, 1599__SBML_DOT5SBML_DOT__peg_._1215, 1599__SBML_DOT5SBML_DOT__peg_._1593, 1599__SBML_DOT5SBML_DOT__peg_._820